Nitrogen metabolism in Spirosoma linguale (strain ATCC 33905 / DSM 74 / LMG 10896)
Subsystem of Path2Models BMID000000141230, a genome-scale metabolic model of Spirosoma linguale (strain ATCC 33905 / DSM 74 / LMG 10896). It holds 14 reactions and 30 genes.
The model assigns no subsystems; reactions are grouped by the KEGG pathway of their KEGG reaction, so a group may be only a fragment of its pathway. Arrows are two-way because the pipeline did not curate directions.

reaction | equation | compartment | EC | gene rule | PMID
MNXR32767_i: L-Glutamate:ammonia ligase (ADP-forming) | H(+) + L-glutamine zwitterion + ADP + phosphate ⇌ NH4(+) + ATP + L-glutamate | intracellular | 6.3.1.2 | Slin_2431 or Slin_2432 or Slin_5139 or MetaCyc_GHKB_2447_MONOMER or MetaCyc_GHKB_2448_MONOMER or MetaCyc_GHKB_5177_MONOMER | -
MNXR31609_i: L-Glutamate:NADP+ oxidoreductase (transaminating) | H(+) + 2-oxoglutarate + L-glutamine zwitterion + NADPH ⇌ NADP(+) + 2 L-glutamate | intracellular | 1.4.1.13 | Slin_2319 or Slin_2320 or Slin_4403 or Slin_5648 or Slin_0568 or MetaCyc_GHKB_2336_MONOMER | -
MNXR31608_i: L-glutamate:NAD+ oxidoreductase (transaminating) | H(+) + NADH(2-) + 2-oxoglutarate + L-glutamine zwitterion ⇌ NAD(+) + 2 L-glutamate | intracellular | 1.4.1.14 | Slin_2319 or Slin_2320 or Slin_4403 or Slin_5648 or Slin_0568 or MetaCyc_GHKB_2336_MONOMER | -
MNXR32818_i: L-glutamate:NAD+ oxidoreductase (deaminating) | H2O + NAD(+) + L-glutamate ⇌ H(+) + NADH(2-) + NH4(+) + 2-oxoglutarate | intracellular | 1.4.1.2, 1.4.1.3, 1.4.1.4 | Slin_5648 or Slin_2319 or Slin_2320 or Slin_4403 | -
MNXR33333_i: L-Glutamate:NADP+ oxidoreductase (deaminating) | H2O + NADP(+) + L-glutamate ⇌ H(+) + NH4(+) + 2-oxoglutarate + NADPH | intracellular | 1.4.1.13, 1.4.1.2, 1.4.1.3, 1.4.1.4 | Slin_5648 or Slin_2319 or Slin_2320 or Slin_4403 or MetaCyc_GHKB_2336_MONOMER | -
MNXR35431_i: L-glutamate:ferredoxin oxidoreductase (transaminating) | 2 H(+) + 2 reduced ferredoxin + 2-oxoglutarate + L-glutamine zwitterion ⇌ 2 oxidized ferredoxin + 2 L-glutamate | intracellular | 1.4.7.1 | MetaCyc_GHKB_2336_MONOMER or MetaCyc_GHKB_2335_MONOMER | -
MNXR56716_i: Ammonia:ferredoxin oxidoreductase | 7 H(+) + nitrite + 6 reduced ferredoxin ⇌ NH4(+) + 6 oxidized ferredoxin + 2 H2O | intracellular | 1.7.7.1 | Slin_5406 or Slin_5407 | -
MNXR55793_i: NIRBD-RXN.c | 5 H(+) + 3 NADH(2-) + nitrite ⇌ NH4(+) + 2 H2O + 3 NAD(+) | intracellular | 1.6.6.-, 1.7.1.4 | Slin_5406 or Slin_5407 | -
MNXR55794_i: Nitrite reductase (NAD(P)H) | 5 H(+) + nitrite + 3 NADPH ⇌ NH4(+) + 2 H2O + 3 NADP(+) | intracellular | 1.7.1.4 | Slin_5406 or Slin_5407 or MetaCyc_GHKB_5445_MONOMER or MetaCyc_GHKB_5446_MONOMER | -
MNXR14622_i: Nitrile aminohydrolase | 2 H2O + a nitrile ⇌ NH4(+) + fatty acid anion | intracellular | 3.5.5.1, 3.5.5.2, 3.5.5.5, 3.5.5.7 | Slin_1649 or MetaCyc_GHKB_663_MONOMER or MetaCyc_GHKB_1737_MONOMER or MetaCyc_GHKB_2577_MONOMER or MetaCyc_GHKB_3473_MONOMER or MetaCyc_GHKB_5471_MONOMER or MetaCyc_GHKB_1656_MONOMER | -
MNXR16264_i: ammonia:ferricytochrome-c oxidoreductase | 6 H(+) + nitrite + 6 ferrocytochrome c ⇌ NH4(+) + 2 H2O + 6 ferricytochrome c | intracellular | 1.7.2.2 | Slin_5406 or Slin_5407 | -
MNXR2273_i: Formamide amidohydrolase | formamide + H2O ⇌ NH4(+) + formate | intracellular | 3.5.1.49 | MetaCyc_GHKB_486_MONOMER | -
MNXR6370_i: Carbon-dioxide:ammonia ligase (ADP-forming,carbamate-phosphorylating) | 3 H(+) + carbamoyl phosphate(2-) + 2 ADP + phosphate ⇌ CO(2) + NH4(+) + H2O + 2 ATP | intracellular | 6.3.4.16 | MetaCyc_GHKB_5806_MONOMER or MetaCyc_GHKB_6295_MONOMER | -
MNXR2856_i: carbonate hydro-lyase (carbon-dioxide-forming) | H(+) + bicarbonate ⇌ CO(2) + H2O | intracellular | 1.6.5.4, 4.2.1.1 | Slin_3268 or MetaCyc_GHKB_5117_MONOMER or MetaCyc_GHKB_3293_MONOMER | -

Genes: Slin_2319, Slin_2320, Slin_4403, Slin_5648, Slin_0568, MetaCyc_GHKB_2336_MONOMER, Slin_2431, Slin_2432, Slin_5139, MetaCyc_GHKB_2447_MONOMER, MetaCyc_GHKB_2448_MONOMER, MetaCyc_GHKB_5177_MONOMER, Slin_5406, Slin_5407, MetaCyc_GHKB_5445_MONOMER, MetaCyc_GHKB_5446_MONOMER, Slin_1649, MetaCyc_GHKB_663_MONOMER, MetaCyc_GHKB_1737_MONOMER, MetaCyc_GHKB_2577_MONOMER, MetaCyc_GHKB_3473_MONOMER, MetaCyc_GHKB_5471_MONOMER, MetaCyc_GHKB_1656_MONOMER, Slin_3268, MetaCyc_GHKB_5117_MONOMER, MetaCyc_GHKB_3293_MONOMER, MetaCyc_GHKB_486_MONOMER, MetaCyc_GHKB_5806_MONOMER, MetaCyc_GHKB_6295_MONOMER, MetaCyc_GHKB_2335_MONOMER